# Ascorbate and aldarate metabolism - Bradyrhizobium sp. ORS 285
KEGG pathway bro00053
Organism: Bradyrhizobium sp. ORS 285 (Prokaryotes > Bacteria > Alphaproteobacteria > Bradyrhizobium)
Derived from the reference map by orthology, which does not show that the pathway is active here.
Class: Metabolism > Carbohydrate metabolism

[UDP-GlcA/GalA biosynthesis, UDP-Glc => UDP-GlcA => UDP-GalA (module M00999, complete in this genome)]
(1) UDP-glucose => UDP-glucuronate. UDP-glucose + H2O + 2 NAD+ <=> UDP-glucuronate + 2 NADH + 2 H+ (R00286, EC 1.1.1.22). Catalysed by UDPglucose 6-dehydrogenase: rkpK (BRAD285_0251).
(2) UDP-glucuronate <=> UDP-D-galacturonate (R01385, EC 5.1.3.6). Catalysed by UDP-glucuronate 4-epimerase: putative nucleotide sugar epimerase (BRAD285_2077).

[Further reactions]
* L-Gulonate <=> L-Gulono-1,4-lactone. L-Gulono-1,4-lactone + H2O <=> L-Gulonate (R02933, EC 3.1.1.17). Catalysed by gluconolactonase: BRAD285_4864, BRAD285_2486, BRAD285_5841, BRAD285_3508, BRAD285_4754, BRAD285_1543.
* L-Xylulose 5-phosphate => L-Ribulose 5-phosphate. L-Ribulose 5-phosphate <=> L-Xylulose 5-phosphate (R03244, EC 5.1.3.22). Catalysed by L-ribulose-5-phosphate 3-epimerase: BRAD285_6497.
* L-Galactose => L-Galactono-1,4-lactone. L-Galactose + NAD+ <=> L-Galactono-1,4-lactone + NADH + H+ (R07675, EC 1.1.1.122). Catalysed by D-threo-aldose 1-dehydrogenase: BRAD285_5916.
* D-Glucuronolactone <=> D-Glucarate. D-Glucuronolactone + NAD+ + 2 H2O <=> D-Glucarate + NADH + H+ (R02957, EC 1.2.1.3). Catalysed by aldehyde dehydrogenase (NAD+): xylC (BRAD285_2913), BRAD285_4865, BRAD285_1084, BRAD285_3199, BRAD285_2770.
* D-Glucarate <=> 5-Dehydro-4-deoxy-D-glucarate. D-Glucarate <=> 5-Dehydro-4-deoxy-D-glucarate + H2O (R02752, EC 4.2.1.40). Catalysed by glucarate dehydratase: gudD (BRAD285_5836).
* 5-Dehydro-4-deoxy-D-glucarate <=> 2,5-Dioxopentanoate. 5-Dehydro-4-deoxy-D-glucarate <=> 2,5-Dioxopentanoate + H2O + CO2 (R02279, EC 4.2.1.41). Catalysed by 5-dehydro-4-deoxyglucarate dehydratase: kdgD (BRAD285_5835).
* 2,5-Dioxopentanoate <=> 2-Oxoglutarate. 2,5-Dioxopentanoate + NADP+ + H2O <=> 2-Oxoglutarate + NADPH + H+ (R00264, EC 1.2.1.3). Catalysed by aldehyde dehydrogenase (NAD+): xylC, BRAD285_4865, BRAD285_1084, BRAD285_3199, BRAD285_2770.
* D-Glucarate <=> 2-Dehydro-3-deoxy-D-glucarate. D-Glucarate <=> 2-Dehydro-3-deoxy-D-glucarate + H2O (R08056, EC 4.2.1.40). Catalysed by glucarate dehydratase: gudD.
* 2-Dehydro-3-deoxy-L-arabinonate <=> 2,5-Dioxopentanoate. 2-Dehydro-3-deoxy-L-arabinonate <=> 2,5-Dioxopentanoate + H2O (R02278, EC 4.2.1.43). Catalysed by 2-keto-3-deoxy-L-arabinonate dehydratase: araD (BRAD285_5472).
* D-Galacturonate => D-Galactaro-1,5-lactone. D-Galacturonate + NAD+ <=> D-Galactaro-1,5-lactone + NADH + H+ (R10841, EC 1.1.1.203). Catalysed by uronate dehydrogenase: BRAD285_4863.
* L-Arabinonate <=> 2-Dehydro-3-deoxy-L-arabinonate. L-Arabinonate <=> 2-Dehydro-3-deoxy-L-arabinonate + H2O (R02522, EC 4.2.1.25). Catalysed by L-arabonate dehydrase: araC (BRAD285_5473).
* D-Galactarate <=> 5-Dehydro-4-deoxy-D-glucarate. D-Galactarate <=> 5-Dehydro-4-deoxy-D-glucarate + H2O (R05608, EC 4.2.1.42). Catalysed by galactarate dehydratase: garD (BRAD285_5838).

[Modules complete in this genome]
* UDP-GlcA/GalA biosynthesis, UDP-Glc => UDP-GlcA => UDP-GalA (M00999)
